One subsystem of AGORA2 Acinetobacter johnsonii CIP 64 6, a genome-scale metabolic model of Acinetobacter johnsonii CIP 64 6, version 2.01: 9 reactions and 14 genes.

1. 1, 3-Diaminopropane:Oxygen Oxidoreductase (Deaminating)
   trimethylenediaminium + H2O + O2 → beta-Aminopropion aldehyde + Hydrogen peroxide + Ammonium  (cytosol)
   Genes: WP_026056404.1

2. Beta-Aminopropion Aldehyde:NAD+ Oxidoreductase
   beta-Aminopropion aldehyde + H2O + NAD+ → beta-alanine + 2 H+ + NADH  (cytosol)
   Genes: WP_004696782.1 or F986_RS10090 or F986_RS15755 or F986_RS12320

3. N-(D-1-carboxyethyl)-beta-alanine:NAD+ oxidoreductase(beta-alanine-forming)
   beta-Alanopine + H2O + NAD+ ⇌ beta-alanine + H+ + NADH + Pyruvate  (cytosol)
   Genes: F986_RS04195

4. 2,2-iminodipropanoate:NAD+ oxidoreductase (L-alanine-forming)
   Alanopine + H2O + NAD+ ⇌ L-alanine + H+ + NADH + Pyruvate  (cytosol)
   Genes: WP_004693947.1

5. 3-Hydroxyisobutyryl-Coenzyme A Hydrolase, EC 3.1.2.4
   3-hydroxypropanoyl-CoA(4-) + H2O → 3-hydroxypropionate + CoA + H+  (cytosol)
   Genes: F986_RS08320 or F986_RS15950

6. Aminobutyraldehyde Dehydrogenase, EC 1.2.1.-, 1.2.1.19, 1.2.1.3
   4-Aminobutanal + H2O + NAD+ → 4-Aminobutanoate + 2 H+ + NADH  (cytosol)
   Genes: (F986_RS10090 or F986_RS15755 or WP_004696782.1 or F986_RS12320) or (F986_RS04360 or WP_004692521.1)

7. 4-Aminobutyraldehyde:nad[c]+ oxidoreductase, EC 1.2.1.3
   4-Aminobutanal + H2O + NADP+ ⇌ 4-Aminobutanoate + 2 H+ + NADPH  (cytosol)
   Genes: F986_RS15755 or F986_RS10090 or WP_004696782.1 or F986_RS12320

8. Aspartate 1-Decarboxylase, EC 4.1.1.11, 4.1.1.15
   L-aspartate + H+ → beta-alanine + CO2  (cytosol)
   Genes: 1217663.3.1781.peg

9. beta-Alanyl-CoA cmmonia-lyase
   beta-Alanyl-CoA ⇌ H+ + Ammonium + acryloyl-CoA(4-)  (cytosol)
   Genes: F986_RS05360 or WP_004692796.1

Subsystem: Beta-alanine metabolism